Organism: Bos taurus
Category: Metabolite Pathway / Metabolic
Propagated by homology from SMP0021143

Description
A triglyceride (TG, triacylglycerol, TAG, or triacylglyceride) is an ester derived from glycerol and three fatty acids. Triglycerides are the main constituents of body fat in humans and other animals, as well as vegetable fat. They are also present in the blood to enable the bidirectional transference of adipose fat and blood glucose from the liver, and are a major component of human skin oils. (Wikipedia) De novo biosynthesis of triglycerides is also known as the phosphatidic acid pathway, and it is mainly associated with the liver and adipose tissue. All membrane-localized enzymes are coloured dark green in the image. First, dihydroxyacetone phosphate (or glycerone phosphate) from glycolysis is used by the cytosolic enzyme glycerol-3-phosphate dehydrogenase [NAD(+)] to synthesize sn-glycerol 3-phosphate. Second, the mitochondrial outer membrane enzyme glycerol-3-phosphate acyltransferase esterifies an acyl-group to the sn-1 position of sn-glycerol 3-phosphate to form 1-acyl-sn-glycerol 3-phosphate (lysophosphatidic acid or LPA). The next three steps are localized to the endoplasmic reticulum membrane. The enzyme 1-acyl-sn-glycerol-3-phosphate acyltransferase converts LPA into phosphatidic acid (1,2-diacyl-sn-glycerol 3-phosphate) by esterifying an acyl-group to the sn-2 position of the glycerol backbone. Next, magnesium-dependent phosphatidate phosphatase catalyzes the conversion of phosphatidic acid into diacylglycerol. Last, the enzyme diacylglycerol O-acyltransferase synthesizes triacylglycerol from diacylglycerol and a fatty acyl-CoA.

Proteins
Glycerol-3-phosphate dehydrogenase [NAD(+)], cytoplasmic (GPD1, Q5EA88)

Metabolites
Clupanodonoyl-CoA; Coenzyme A; DG(14:1(9Z)/22:5(7Z,10Z,13Z,16Z,19Z)/0:0); Dihydroxyacetone phosphate; Glycerol 3-phosphate; Hydrogen Ion; LysoPA(14:1(9Z)/0:0); Myristoleoyl-CoA; NAD; NADH; Oleoyl-CoA; PA(14:1(9Z)/22:5(7Z,10Z,13Z,16Z,19Z)); Phosphate; TG(14:1(9Z)/22:5(7Z,10Z,13Z,16Z,19Z)/18:1(9Z)); Water

Reactions among these elements
1. Dihydroxyacetone phosphate + NADH => Glycerol 3-phosphate + NAD; enzyme: Glycerol-3-phosphate dehydrogenase [NAD(+)], cytoplasmic (GPD1)
2. Myristoleoyl-CoA + Glycerol 3-phosphate => Coenzyme A + LysoPA(14:1(9Z)/0:0); enzyme: Glycerol-3-phosphate acyltransferase (GNPAT)
3. LysoPA(14:1(9Z)/0:0) + Clupanodonoyl-CoA => Coenzyme A + PA(14:1(9Z)/22:5(7Z,10Z,13Z,16Z,19Z)); enzyme: 1-Acyl-sn-glycerol-3-phosphate acyltransferase (AGPAT1)
4. PA(14:1(9Z)/22:5(7Z,10Z,13Z,16Z,19Z)) + Water => DG(14:1(9Z)/22:5(7Z,10Z,13Z,16Z,19Z)/0:0) + Phosphate; enzyme: Phosphatidate phosphatase
5. DG(14:1(9Z)/22:5(7Z,10Z,13Z,16Z,19Z)/0:0) + Oleoyl-CoA => TG(14:1(9Z)/22:5(7Z,10Z,13Z,16Z,19Z)/18:1(9Z)) + Coenzyme A; enzyme: Diacylglycerol O-acyltransferase

References
PMID 16305752, PMID 16276094, PMID 11860120, PMID 19393038, PMID 11827942, PMID 12077321

Pathway: De Novo Triacylglycerol Biosynthesis TG(14:1(9Z)/22:5(7Z,10Z,13Z,16Z,19Z)/18:1(9Z)) (SMP0154386)